tetrahydrofolate biosynthesis II in Diaphorobacter nitroreducens
Subsystem of Diaphorobacter-nitroreducens (paromita98/RECONSTRUCTION-OF-GENOME-SCALE-METABOLIC-MODEL), a genome-scale metabolic model of Diaphorobacter nitroreducens. It holds 4 reactions and 1 gene.

reaction | equation | compartment | EC | gene rule | PMID
10-Formyltetrahydrofolate:L-glutamate ligase (ADP-forming) | ATP + L-Glutamate + 10-Formyltetrahydrofolate → Phosphate + H+ + ADP + 10-Formyl-THF-L-glutamate | cytosol | 6.3.2.12 | NZ_CP016278_1_557413_558681 | -
2-amino-4-hydroxy-6-hydroxymethyl-7,8-dihydropteridine:4-aminobenzoate 2-amino-4-hydroxydihydropteridine-6-methenyltransferase | ABEE + 6-hydroxymethyl dihydropterin → H2O + Dihydropteroate | cytosol | 2.5.1.15 | - | -
7,8-dihydropteroate:L-glutamate ligase (ADP-forming) | ATP + L-Glutamate + Dihydropteroate → Phosphate + H+ + ADP + Dihydrofolate | cytosol | 6.3.2.12 | NZ_CP016278_1_557413_558681 | -
2-amino-4-hydroxy-6-hydroxymethyl-7,8-dihydropteridine-diphosphate:4-aminobenzoate 2-amino-4-hydroxydihydropteridine-6-methenyltransferase | ABEE + 2-Amino-4-hydroxy-6-hydroxymethyl-7-8-dihydropteridinediphosphate → PPi + H+ + Dihydropteroate | cytosol | 2.5.1.15 | - | -